Mycolic acid biosynthesis - Rhodococcus sp. 11-3
KEGG pathway rhou00074
Organism: Rhodococcus sp. 11-3 (Prokaryotes > Bacteria > Actinomycetota > Rhodococcus)
The steps and any description are KEGG's general ones. This genome's genes are matched to them by orthology.
Only part of this genome's gene assignments is listed here.
Class: Metabolism > Lipid metabolism

Mycolic acids are alpha-alkyl, beta-hydroxy long-chain fatty acids, which are essential components of the cell walls of mycobacteria and related bacteria such as Nocardia and Rhodococcus. The structures of mycolic acids are composed of a meromycolic chain and an alpha-branch. Functional groups and carbon chain lengths vary depending on the genus, species and strain levels of bacteria. Corynebacteria also synthesize mycolic acids, called corynomycolic acids, which are shorter and less modified than mycobacterial mycolic acids. In mycobacteria, the biosynthetic pathway starts with de novo synthesis and elongation of fatty acids by FAS I and FAS II, respectively. FAS II products undergo further elongation, desaturation and modification to produce meromycolic acids, while carboxylation of very-long-chain acyl-CoA further elongated by FAS I yields carboxyacyl-CoA (alpha-branch). Mycolic beta-ketoester formed by condensation of the activated meromycolic chain and the carboxylated acyl chain, upon reduction, leads to the mature mycolate, TMM (trehalose monomycolate). Mycolyltransferase (Ag85) then catalyzes the transfer of a mycolate from TMM to the cell wall arabinogalactan and to other TMMs to form mAGP and TDM (trehalose dimycolate), respectively.

Mycolic acid biosynthesis, meromycolic acid + alpha-carboxyacyl-CoA + trehalose => TMM => TDM/mAGP/GMM (module M00887, complete in this genome)
Step 1: Very-long-chain acyl-CoA => Very-long-chain alpha-carboxyacyl-CoA. ATP + Very-long-chain acyl-CoA + HCO3- <=> ADP + Orthophosphate + Very-long-chain alpha-carboxyacyl-CoA (R13256, EC 6.4.1.-). Catalysed by acetyl-CoA/propionyl-CoA/long-chain acyl-CoA carboxylase, biotin carboxylase, biotin carboxyl carrier protein: KZJ41_18475.
Step 2: New starting compound: Meromycolic acid => Meromycoloyl-[acp Pks13]. Reaction R13274.
Step 3: Meromycoloyl-[acp Pks13] + Very-long-chain alpha-carboxyacyl-CoA + alpha,alpha-Trehalose => Trehalose mycolic-beta-ketoester. Reaction R13275.
Step 4: Trehalose mycolic-beta-ketoester => Trehalose monomycolate. Reaction R13276.
Step 5: Trehalose monomycolate => Trehalose dimycolate. 2 Trehalose monomycolate <=> alpha,alpha-Trehalose + Trehalose dimycolate (R13277, EC 2.3.1.122). Catalysed by diacylglycerol O-acyltransferase / trehalose O-mycolyltransferase / mycolyltransferase Ag85: KZJ41_06395.
Step 6: From the product of step 4: Trehalose monomycolate => mAGP. Trehalose monomycolate + AGP <=> alpha,alpha-Trehalose + mAGP (R13278, EC 2.3.1.-). Catalysed by diacylglycerol O-acyltransferase / trehalose O-mycolyltransferase / mycolyltransferase Ag85: KZJ41_06395.
Step 7: From the product of step 4: Trehalose monomycolate + D-Glucose => Glucose monomycolate. Trehalose monomycolate + D-Glucose <=> alpha,alpha-Trehalose + Glucose monomycolate (R13280, EC 2.3.1.-). Catalysed by diacylglycerol O-acyltransferase / trehalose O-mycolyltransferase / mycolyltransferase Ag85: KZJ41_06395.

Further reactions
- Acetyl-CoA => Malonyl-CoA. ATP + Acetyl-CoA + HCO3- <=> ADP + Orthophosphate + Malonyl-CoA (R00742, EC 6.4.1.2). Catalysed by acetyl-CoA/propionyl-CoA/long-chain acyl-CoA carboxylase, biotin carboxylase, biotin carboxyl carrier protein: KZJ41_18475.
- Long-chain (3R)-3-hydroxyacyl-[acyl-carrier protein] => Long-chain trans-2-enoyl-[acyl-carrier protein]. Long-chain (3R)-3-hydroxyacyl-[acyl-carrier protein] <=> Long-chain trans-2-enoyl-[acyl-carrier protein] + H2O (R13260, EC 4.2.1.-). Catalysed by meromycolic acid (3R)-3-hydroxyacyl-[acyl-carrier protein] dehydratase HadB: hadB (KZJ41_20100).
- Long-chain trans-2-enoyl-[acyl-carrier protein] => Long-chain acyl-[acyl-carrier protein]. Long-chain acyl-[acyl-carrier protein] + NAD+ <=> Long-chain trans-2-enoyl-[acyl-carrier protein] + NADH + H+ (R13261, EC 1.3.1.118). Catalysed by meromycolic acid enoyl-[acyl-carrier protein] reductase: fabI (KZJ41_14480).
- Very-long-chain (3R)-3-hydroxyacyl-[acyl-carrier protein] => Very-long-chain trans-2-enoyl-[acyl-carrier protein]. Very-long-chain (3R)-3-hydroxyacyl-[acyl-carrier protein] <=> Very-long-chain trans-2-enoyl-[acyl-carrier protein] + H2O (R13264, EC 4.2.1.-). Catalysed by meromycolic acid (3R)-3-hydroxyacyl-[acyl-carrier protein] dehydratase HadB: hadB.
- Very-long-chain trans-2-enoyl-[acyl-carrier protein] => Very-long-chain acyl-[acyl-carrier protein]. Very-long-chain acyl-[acyl-carrier protein] + NAD+ <=> Very-long-chain trans-2-enoyl-[acyl-carrier protein] + NADH + H+ (R13265, EC 1.3.1.118). Catalysed by meromycolic acid enoyl-[acyl-carrier protein] reductase: fabI.
- Ultra-long-chain mono-unsaturated (3R)-3-hydroxyacyl-[acyl-carrier protein] => Ultra-long-chain mono-unsaturated trans-2-enoyl-[acyl-carrier protein]. Ultra-long-chain mono-unsaturated (3R)-3-hydroxyacyl-[acyl-carrier protein] <=> Ultra-long-chain mono-unsaturated trans-2-enoyl-[acyl-carrier protein] + H2O (R13268, EC 4.2.1.-). Catalysed by meromycolic acid (3R)-3-hydroxyacyl-[acyl-carrier protein] dehydratase HadB: hadB.
- Ultra-long-chain mono-unsaturated trans-2-enoyl-[acyl-carrier protein] => Ultra-long-chain mono-unsaturated acyl-[acyl-carrier protein]. Ultra-long-chain mono-unsaturated acyl-[acyl-carrier protein] + NAD+ <=> Ultra-long-chain mono-unsaturated trans-2-enoyl-[acyl-carrier protein] + NADH + H+ (R13269, EC 1.3.1.118). Catalysed by meromycolic acid enoyl-[acyl-carrier protein] reductase: fabI.
- Ultra-long-chain di-unsaturated (3R)-3-hydroxyacyl-[acyl-carrier protein] => Ultra-long-chain di-unsaturated trans-2-enoyl-[acyl-carrier protein]. Ultra-long-chain di-unsaturated (3R)-3-hydroxyacyl-[acyl-carrier protein] <=> Ultra-long-chain di-unsaturated trans-2-enoyl-[acyl-carrier protein] + H2O (R13272, EC 4.2.1.-). Catalysed by meromycolic acid (3R)-3-hydroxyacyl-[acyl-carrier protein] dehydratase HadB: hadB.
- Ultra-long-chain di-unsaturated trans-2-enoyl-[acyl-carrier protein] => Ultra-long-chain di-unsaturated acyl-[acyl-carrier protein]. Ultra-long-chain di-unsaturated acyl-[acyl-carrier protein] + NAD+ <=> Ultra-long-chain di-unsaturated trans-2-enoyl-[acyl-carrier protein] + NADH + H+ (R13273, EC 1.3.1.118). Catalysed by meromycolic acid enoyl-[acyl-carrier protein] reductase: fabI.

Other genes on the map
- KZJ41_07210: acyl-ACP desaturase [K03921; EC 1.14.19.2, 1.14.19.11, 1.14.19.26]

Modules complete in this genome
- Mycolic acid biosynthesis, meromycolic acid + alpha-carboxyacyl-CoA + trehalose => TMM => TDM/mAGP/GMM (M00887)
- Meromycolic acid biosynthesis, initiation and elongation FAS II (KasA) (M00885)
